A KEGG organism pathway
Organism: Gorilla gorilla gorilla (western lowland gorilla) (Eukaryotes > Animals > Mammals > Primates)
Derived from the reference map by orthology, which does not show that the pathway is active here.

## Reactions
- Sulfate => Adenylyl sulfate. ATP + Sulfate <=> Diphosphate + Adenylyl sulfate (R00529, EC 2.7.7.4). Catalysed by 3'-phosphoadenosine 5'-phosphosulfate synthase: PAPSS1 (101137700), PAPSS2 (101145127).
- Adenylyl sulfate => 3'-Phosphoadenylyl sulfate. ATP + Adenylyl sulfate <=> ADP + 3'-Phosphoadenylyl sulfate (R00509, EC 2.7.1.25). Catalysed by 3'-phosphoadenosine 5'-phosphosulfate synthase: PAPSS1, PAPSS2.

The pathway described above: Sulfur cycle - Gorilla gorilla gorilla (western lowland gorilla)
KEGG pathway ggo01320
Class: Pathway map

Sulfur is one of the six most common chemical elements CHNOPS that constitute living organisms. This map shows a biogeochemical cycle of sulfur compounds and how different microorganisms are responsible for chemical transformations under different environments including atmospheric, hydrospheric and lithospheric environments. Details of chemical reactions and responsible enzymes are shown in map00920 for Sulfur metabolism. Here chemical transformations are represented by KEGG modules, including sulfur reduction from elemental sulfur to hydrogen sulfide by sulfur-reducing bacteria and archaea, sulfide oxidation from hydrogen sulfide to elemental sulfur by sulfur-oxidizing phototrophs, sulfur oxidataion from thiosulfate to sulfate by sulfur-oxidizing chemotrophs, dissimilatory sulfate reduction by sulfate-reducing bacteria and archaea, and assimilatory sulfate reduction by both prokaryotes and eukaryotes excluding animals.
